A KEGG organism pathway
Organism: Aromatoleum petrolei (Prokaryotes > Bacteria > Betaproteobacteria > Aromatoleum)
Derived from the reference map by orthology, which does not show that the pathway is active here.

[Reaction sequence 1]
Step 1: D-Fructose 6-phosphate => D-Glucosamine 6-phosphate. L-Glutamine + D-Fructose 6-phosphate <=> L-Glutamate + D-Glucosamine 6-phosphate (R00768, EC 2.6.1.16). Catalysed by glutamine---fructose-6-phosphate transaminase (isomerizing): glmS (ToN1_21260).
Step 2: D-Glucosamine 6-phosphate => alpha-D-Glucosamine 1-phosphate. alpha-D-Glucosamine 1-phosphate <=> D-Glucosamine 6-phosphate (R02060, EC 5.4.2.10). Catalysed by phosphoglucosamine mutase: glmM (ToN1_37980).
Step 3: alpha-D-Glucosamine 1-phosphate => N-Acetyl-alpha-D-glucosamine 1-phosphate. Acetyl-CoA + alpha-D-Glucosamine 1-phosphate <=> CoA + N-Acetyl-alpha-D-glucosamine 1-phosphate (R05332, EC 2.3.1.157). Catalysed by bifunctional UDP-N-acetylglucosamine pyrophosphorylase / glucosamine-1-phosphate N-acetyltransferase: glmU (ToN1_21270).
Step 4: N-Acetyl-alpha-D-glucosamine 1-phosphate => UDP-N-acetyl-alpha-D-glucosamine. UTP + N-Acetyl-alpha-D-glucosamine 1-phosphate <=> Diphosphate + UDP-N-acetyl-alpha-D-glucosamine (R00416, EC 2.7.7.23). Catalysed by bifunctional UDP-N-acetylglucosamine pyrophosphorylase / glucosamine-1-phosphate N-acetyltransferase: glmU.
Step 5: UDP-N-acetyl-alpha-D-glucosamine => UDP-N-acetyl-3-(1-carboxyvinyl)-D-glucosamine. Phosphoenolpyruvate + UDP-N-acetyl-alpha-D-glucosamine <=> UDP-N-acetyl-3-(1-carboxyvinyl)-D-glucosamine + Orthophosphate (R00660, EC 2.5.1.7). Catalysed by UDP-N-acetylglucosamine 1-carboxyvinyltransferase: murA (ToN1_32820).
Step 6: UDP-N-acetyl-3-(1-carboxyvinyl)-D-glucosamine => UDP-N-acetylmuramate. UDP-N-acetylmuramate + NAD+ <=> UDP-N-acetyl-3-(1-carboxyvinyl)-D-glucosamine + NADH + H+ (R03191, EC 1.3.1.98). Catalysed by UDP-N-acetylmuramate dehydrogenase: murB (ToN1_22860). Alternatively: UDP-N-acetylmuramate + NADP+ <=> UDP-N-acetyl-3-(1-carboxyvinyl)-D-glucosamine + NADPH + H+ (R03192, EC 1.3.1.98). Catalysed by UDP-N-acetylmuramate dehydrogenase: murB.

[Reaction sequence 2]
Step 1: Sedoheptulose 7-phosphate <=> D-glycero-beta-D-manno-Heptose 7-phosphate (R05645, EC 5.3.1.28). Catalysed by D-sedoheptulose 7-phosphate isomerase: gmhA (ToN1_17210).
Step 2: D-glycero-beta-D-manno-Heptose 7-phosphate => D-glycero-beta-D-manno-Heptose 1,7-bisphosphate. ATP + D-glycero-beta-D-manno-Heptose 7-phosphate <=> ADP + D-glycero-beta-D-manno-Heptose 1,7-bisphosphate (R05646, EC 2.7.1.167). Catalysed by D-glycero-beta-D-manno-heptose-7-phosphate kinase: rfaE (ToN1_30920).
Step 3: D-glycero-beta-D-manno-Heptose 1,7-bisphosphate => D-glycero-beta-D-manno-Heptose 1-phosphate. D-glycero-beta-D-manno-Heptose 1,7-bisphosphate + H2O <=> D-glycero-beta-D-manno-Heptose 1-phosphate + Orthophosphate (R05647, EC 3.1.3.82). Catalysed by D-glycero-D-manno-heptose 1,7-bisphosphate phosphatase: gmhB (ToN1_32610).
Step 4: D-glycero-beta-D-manno-Heptose 1-phosphate => ADP-D-glycero-beta-D-manno-heptose. ATP + D-glycero-beta-D-manno-Heptose 1-phosphate <=> Diphosphate + ADP-D-glycero-beta-D-manno-heptose (R05644, EC 2.7.7.70). Catalysed by D-glycero-beta-D-manno-heptose 1-phosphate adenylyltransferase: ToN1_16310.
Step 5: ADP-D-glycero-beta-D-manno-heptose <=> ADP-L-glycero-beta-D-manno-heptose (R05176, EC 5.1.3.20). Catalysed by ADP-L-glycero-D-manno-heptose 6-epimerase: hldD (ToN1_30910).

[Reaction sequence 3]
Step 1: D-Glucose 1-phosphate => dTDP-glucose. dTTP + D-Glucose 1-phosphate <=> Diphosphate + dTDP-glucose (R02328, EC 2.7.7.24). Catalysed by glucose-1-phosphate thymidylyltransferase: rmlA (ToN1_21470).
Step 2: dTDP-glucose => dTDP-4-oxo-6-deoxy-D-glucose. dTDP-glucose <=> dTDP-4-oxo-6-deoxy-D-glucose + H2O (R06513, EC 4.2.1.46). Catalysed by dTDP-glucose 4,6-dehydratase: rmlB (ToN1_21480).
Step 3: dTDP-4-oxo-6-deoxy-D-glucose <=> dTDP-4-dehydro-beta-L-rhamnose (R06514, EC 5.1.3.13). Catalysed by dTDP-4-dehydrorhamnose 3,5-epimerase: rmlC (ToN1_21460).
Step 4: dTDP-4-dehydro-beta-L-rhamnose => dTDP-L-rhamnose. dTDP-L-rhamnose + NADP+ <=> dTDP-4-dehydro-beta-L-rhamnose + NADPH + H+ (R02777, EC 1.1.1.133). Catalysed by dTDP-4-dehydrorhamnose reductase: ToN1_17480, rmlD (ToN1_21450).

[Reaction sequence 4]
Step 1: alpha-D-Glucose => alpha-D-Glucose 6-phosphate. ATP + alpha-D-Glucose <=> ADP + alpha-D-Glucose 6-phosphate (R01786, EC 2.7.1.2). Catalysed by glucokinase: glk1 (ToN1_43960), glk2 (ToN1_43980).
Step 2: alpha-D-Glucose 6-phosphate => D-Glucose 1-phosphate. D-Glucose 1-phosphate <=> alpha-D-Glucose 6-phosphate (R00959, EC 5.4.2.2). Catalysed by phosphomannomutase / phosphoglucomutase: pgm (ToN1_35590).
Step 3: D-Glucose 1-phosphate => UDP-glucose. UTP + D-Glucose 1-phosphate <=> Diphosphate + UDP-glucose (R00289, EC 2.7.7.9). Catalysed by UTP--glucose-1-phosphate uridylyltransferase: epsT (ToN1_09560); UTP---glucose-1-phosphate uridylyltransferase: ToN1_34860.

[Reaction sequence 5]
Step 1: D-Fructose 6-phosphate <=> D-Mannose 6-phosphate. D-Mannose 6-phosphate <=> D-Fructose 6-phosphate (R00772, EC 5.3.1.8). Catalysed by mannose-1-phosphate guanylyltransferase / mannose-6-phosphate isomerase: ToN1_17530, xanB (ToN1_37290).
Step 2: D-Mannose 6-phosphate <=> D-Mannose 1-phosphate (R01818, EC 5.4.2.8). Catalysed by phosphomannomutase / phosphoglucomutase: pgm.
Step 3: D-Mannose 1-phosphate => GDP-mannose. GTP + D-Mannose 1-phosphate <=> Diphosphate + GDP-mannose (R00885, EC 2.7.7.13). Catalysed by mannose-1-phosphate guanylyltransferase: ToN1_34860; mannose-1-phosphate guanylyltransferase / mannose-6-phosphate isomerase: ToN1_17530, xanB.

[Reaction sequence 6]
Step 1: GDP-mannose => GDP-4-dehydro-6-deoxy-D-mannose. GDP-mannose <=> GDP-4-dehydro-6-deoxy-D-mannose + H2O (R00888, EC 4.2.1.47). Catalysed by GDPmannose 4,6-dehydratase: gmd1 (ToN1_17490), gmd2 (ToN1_17510).
Step 2: GDP-4-dehydro-6-deoxy-D-mannose => GDP-L-fucose. GDP-L-fucose + NADP+ <=> GDP-4-dehydro-6-deoxy-D-mannose + NADPH + H+ (R05692, EC 1.1.1.271). Catalysed by GDP-L-fucose synthase: fcl (ToN1_17520).

[Reaction sequence 7]
Step 1: UDP-glucose => UDP-glucuronate. UDP-glucose + H2O + 2 NAD+ <=> UDP-glucuronate + 2 NADH + 2 H+ (R00286, EC 1.1.1.22). Catalysed by UDPglucose 6-dehydrogenase: udg1 (ToN1_15210), udg2 (ToN1_34850).
Step 2: UDP-glucuronate <=> UDP-D-galacturonate (R01385, EC 5.1.3.6). Catalysed by UDP-glucuronate 4-epimerase: ToN1_17550.

[Reaction sequence 8 (genes listed for only part of it)]
Step 1: D-Ribulose 5-phosphate => D-Arabinose 5-phosphate. D-Arabinose 5-phosphate <=> D-Ribulose 5-phosphate (R01530, EC 5.3.1.13). Catalysed by arabinose-5-phosphate isomerase: kdsD (ToN1_32710).
Step 2: D-Arabinose 5-phosphate => 3-Deoxy-D-manno-octulosonate 8-phosphate. 3-Deoxy-D-manno-octulosonate 8-phosphate + Orthophosphate <=> Phosphoenolpyruvate + D-Arabinose 5-phosphate + H2O (R03254, EC 2.5.1.55). Catalysed by 2-dehydro-3-deoxyphosphooctonate aldolase (KDO 8-P synthase): kdsA (ToN1_46500).
Step 3: 3-Deoxy-D-manno-octulosonate 8-phosphate => 3-Deoxy-D-manno-octulosonate. Reaction R03350. No gene is listed for this step.
Step 4: 3-Deoxy-D-manno-octulosonate => CMP-3-deoxy-D-manno-octulosonate. CTP + 3-Deoxy-D-manno-octulosonate <=> Diphosphate + CMP-3-deoxy-D-manno-octulosonate (R03351, EC 2.7.7.38). Catalysed by 3-deoxy-manno-octulosonate cytidylyltransferase (CMP-KDO synthetase): kdsB (ToN1_36570).

[Reaction sequence 9 (genes listed for only part of it)]
Step 1: UDP-N-acetyl-alpha-D-glucosamine => UDP-2-acetamido-2,6-dideoxy-beta-L-arabino-hexos-4-ulose. UDP-N-acetyl-alpha-D-glucosamine <=> UDP-2-acetamido-2,6-dideoxy-beta-L-arabino-hexos-4-ulose + H2O (R09697, EC 4.2.1.115). Catalysed by UDP-N-acetylglucosamine 4,6-dehydratase: capD (ToN1_17470).
Step 2: UDP-2-acetamido-2,6-dideoxy-beta-L-arabino-hexos-4-ulose => UDP-2-acetamido-2,6-dideoxy-beta-L-lyxo-4-hexulose. Reaction R12553. No gene is listed for this step.
Step 3: UDP-2-acetamido-2,6-dideoxy-beta-L-lyxo-4-hexulose => UDP-2-acetamido-2,6-dideoxy-beta-L-talose. Reaction R12552. No gene is listed for this step.
Step 4: UDP-2-acetamido-2,6-dideoxy-beta-L-talose <=> UDP-N-acetyl-beta-L-fucosamine (R10676, EC 5.1.3.28). Catalysed by UDP-N-acetyl-L-fucosamine synthase: wecB (ToN1_17460).

[Reaction sequence 10 (genes listed for only part of it)]
Step 1: Sedoheptulose 7-phosphate <=> D-glycero-alpha-D-manno-Heptose 7-phosphate (R09769, EC 5.3.1.28). Catalysed by D-sedoheptulose 7-phosphate isomerase: gmhA.
Step 2: D-glycero-alpha-D-manno-Heptose 7-phosphate => D-glycero-alpha-D-manno-Heptose 1,7-bisphosphate. Reaction R09770. No gene is listed for this step.
Step 3: D-glycero-alpha-D-manno-Heptose 1,7-bisphosphate => D-glycero-alpha-D-manno-Heptose 1-phosphate. D-glycero-alpha-D-manno-Heptose 1,7-bisphosphate + H2O <=> D-glycero-alpha-D-manno-Heptose 1-phosphate + Orthophosphate (R09771, EC 3.1.3.83). Catalysed by D-glycero-D-manno-heptose 1,7-bisphosphate phosphatase: gmhB.
Step 4: D-glycero-alpha-D-manno-Heptose 1-phosphate => GDP-D-glycero-alpha-D-manno-heptose. Reaction R09772. No gene is listed for this step.

[Reaction sequence 11 (genes listed for only part of it)]
Step 1: UDP-N-acetyl-alpha-D-glucosamine => UDP-N-acetyl-2-amino-2-deoxy-D-glucuronate. UDP-N-acetyl-alpha-D-glucosamine + 2 NAD+ + H2O <=> UDP-N-acetyl-2-amino-2-deoxy-D-glucuronate + 2 NADH + 2 H+ (R00421, EC 1.1.1.136). Catalysed by UDP-N-acetyl-D-glucosamine/UDP-N-acetyl-D-galactosamine dehydrogenase: ToN1_12080.
Step 2: UDP-N-acetyl-2-amino-2-deoxy-D-glucuronate <=> UDP-N-acetyl-D-galactosaminuronic acid. Reaction R08706. No gene is listed for this step.
Step 3: From the substrate of step 1: UDP-N-acetyl-alpha-D-glucosamine <=> UDP-N-acetyl-D-galactosamine. Reaction R00418. No gene is listed for this step.
Step 4: UDP-N-acetyl-D-galactosamine => UDP-N-acetyl-D-galactosaminuronic acid. UDP-N-acetyl-D-galactosamine + 2 NAD+ + H2O <=> UDP-N-acetyl-D-galactosaminuronic acid + 2 NADH + 2 H+ (R06894, EC 1.1.1.-). Catalysed by UDP-N-acetyl-D-glucosamine/UDP-N-acetyl-D-galactosamine dehydrogenase: ToN1_12080.

[Reaction sequence 12 (genes listed for only part of it)]
Step 1: 1,6-Anhydro-N-acetyl-beta-muramate => N-Acetylmuramic acid 6-phosphate. Reaction R12755. No gene is listed for this step.
Step 2: N-Acetylmuramic acid 6-phosphate => N-Acetylmuramate. Reaction R11785. No gene is listed for this step.
Step 3: N-Acetylmuramate => N-Acetylmuramic acid alpha-1-phosphate. N-Acetylmuramate + ATP <=> N-Acetylmuramic acid alpha-1-phosphate + ADP (R11024, EC 2.7.1.221). Catalysed by N-acetylmuramate 1-kinase: ToN1_34570.
Step 4: N-Acetylmuramic acid alpha-1-phosphate => UDP-N-acetylmuramate. N-Acetylmuramic acid alpha-1-phosphate + UTP <=> UDP-N-acetylmuramate + Diphosphate (R11025, EC 2.7.7.99). Catalysed by N-acetyl-alpha-D-muramate 1-phosphate uridylyltransferase: ToN1_34560.

[Further reactions]
* CDP-4-dehydro-6-deoxy-D-glucose => CDP-4-dehydro-3,6-dideoxy-D-glucose. CDP-4-dehydro-3,6-dideoxy-D-glucose + NAD+ + H2O <=> CDP-4-dehydro-6-deoxy-D-glucose + NADH + H+ (R03391, EC 1.17.1.1). Catalysed by CDP-4-dehydro-6-deoxyglucose reductase, E3: ascD (ToN1_18150).
* CDP-4-dehydro-6-deoxy-D-glucose => CDP-4-dehydro-3,6-dideoxy-D-glucose. CDP-4-dehydro-3,6-dideoxy-D-glucose + NADP+ + H2O <=> CDP-4-dehydro-6-deoxy-D-glucose + NADPH + H+ (R03392, EC 1.17.1.1). Catalysed by CDP-4-dehydro-6-deoxyglucose reductase, E3: ascD.
* UDP-N-acetyl-alpha-D-glucosamine <=> UDP-N-acetyl-D-mannosamine (R00420, EC 5.1.3.14). Catalysed by UDP-N-acetylglucosamine 2-epimerase (non-hydrolysing): ToN1_16000.
* UDP-glucose <=> UDP-alpha-D-galactose (R00291, EC 5.1.3.2). Catalysed by UDP-glucose 4-epimerase: galE (ToN1_19380).
* alpha-D-Glucose 6-phosphate <=> D-Fructose 6-phosphate (R13199, EC 5.3.1.9). Catalysed by glucose-6-phosphate isomerase: pgi (ToN1_43530).
* N-Acetyl-D-glucosamine => N-Acetyl-alpha-D-glucosamine 1-phosphate. N-Acetyl-D-glucosamine + ATP <=> N-Acetyl-alpha-D-glucosamine 1-phosphate + ADP (R08968, EC 2.7.1.162, 2.7.1.-). Catalysed by N-acetylmuramate 1-kinase: ToN1_34570.
* D-Fructose => D-Fructose 6-phosphate. ATP + D-Fructose <=> ADP + D-Fructose 6-phosphate (R00760, EC 2.7.1.4). Catalysed by fructokinase: ToN1_43760.

Name of this pathway: Biosynthesis of nucleotide sugars - Aromatoleum petrolei
KEGG pathway apet01250
Class: Pathway map

[Modules complete in this genome]
* ADP-LDmanHep biosynthesis, sedoheptulose-7P => ADP-LDmanHep (M00064)
* UDP-Glc biosynthesis, Glc => UDP-Glc (M00549)
* dTDP-L-Rha biosynthesis, Glc-1P => dTDP-L-Rha (M00793)
* UDP-GlcNAc biosynthesis, prokaryotes, Fru-6P => UDP-GlcNAc (M00909)
* UDP-MurNAc biosynthesis, Fru-6P => UDP-MurNAc (M00995)
* GDP-L-Fuc biosynthesis, GDP-Man => GDP-L-Fuc (M01016)
* UDP-GlcA/GalA biosynthesis, UDP-Glc => UDP-GlcA => UDP-GalA (M00999)
* GDP-Man biosynthesis, Fru-6P => GDP-Man (M01000)
